No description (dengxiao01/model_contorl), a genome-scale metabolic model of Bifidobacterium longum NCC2705: subsystems with one or two reactions
The model file names no subsystems; reactions are grouped by the subsystem or pathway that their identifiers have in BiGG, VMH, KEGG or MetaCyc, so a group may be only a fragment of its pathway.

1. mnxr100030, EC 1.4.1.13, 1.4.1.14, 1.4.7.1, 2.4.2.14, 3.5.1.2, 3.5.1.38, 4.3.3.6, 6.3.4.2, 6.3.5.2, 6.3.5.4, 6.3.5.5, 6.3.5.7
   L-glutamine + H2O <-> NH4(+) + L-glutamate  (generic compartment 1)
   Genes: hisH;BL1299 or pdxT;BL1145
Subsystem: Glutamate metabolism

1. mnxr102221, EC 2.3.1.35
   N-acetyl-L-glutamate + L-ornithine <-> L-glutamate + N(2)-acetyl-L-ornithine  (generic compartment 1)
   Genes: argJ;BL1063
2. mnxr95388, EC 2.6.1.11
   N-acetyl-L-glutamate 5-semialdehyde + L-glutamate <-> 2-oxoglutarate + N(2)-acetyl-L-ornithine  (generic compartment 1)
   Genes: argD;BL1061
Subsystem: Amino acid metabolism: Proline and Arginine metabolism

1. mnxr102547, EC 5.4.2.1, 5.4.2.11, 5.4.2.12
   (2R)-2-phosphoglycerate <-> (2R)-3-phosphoglycerate  (generic compartment 1)
   Genes: gpmA;gpm;BL1656
Subsystem: Glycolysis/Gluconeogenesis/Entner-Doudoroff pathway

1. mnxr108194, EC 4.1.99.17
   (S)-S-adenosyl-L-methionine + 5-amino-1-(5-phospho-beta-D-ribosyl)imidazole <-> 5'-deoxyadenosine + 4-amino-2-methyl-5-(phosphooxymethyl)pyrimidine + 3 H(+) + formate + CO + L-methionine  (generic compartment 1)
   Genes: thiE/thiC;BL0114
Subsystem: Cofactor biosynthesis: Thiamine (B1)

1. mnxr108727, EC 1.17.1.8
   NADH + (2S,4S)-4-hydroxy-2,3,4,5-tetrahydrodipicolinate + H(+) <-> (S)-2,3,4,5-tetrahydrodipicolinate + NAD(+) + H2O  (generic compartment 1)
   Genes: dapB;BL1194
Subsystem: Lysine biosynthesis

1. mnxr110979, EC 3.5.4.30
   diphosphate + dUMP + NH4(+) <-> dCTP + 2 H2O  (generic compartment 1)
   Genes: dcd;BL1512
Subsystem: Pyrimidine metabolism

1. mnxr113514, EC 4.3.3.7
   (2S,4S)-4-hydroxy-2,3,4,5-tetrahydrodipicolinate + H(+) + H2O <-> pyruvate + L-aspartate 4-semialdehyde  (generic compartment 1)
   Genes: dapA;BL1193
2. mnxr148597, EC 1.17.1.8
   (2S,4S)-4-hydroxy-2,3,4,5-tetrahydrodipicolinate + H(+) + NADPH <-> (S)-2,3,4,5-tetrahydrodipicolinate + NADP(+) + H2O  (generic compartment 1)
   Genes: dapB;BL1194
Subsystem: Amino acid metabolism: Lysine biosynthesis

1. mnxr114031, EC 2.5.1.3
   4-amino-2-methyl-5-(diphosphooxymethyl)pyrimidine + 2 H(+) + 2-(2-carboxy-4-methylthiazol-5-yl)ethyl phosphate <-> diphosphate + CO2 + thiamine phosphate  (generic compartment 1)
   Genes: thiE/thiC;BL0114
Subsystem: Thiamine metabolism

1. mnxr114610, EC 2.5.1.3
   4-amino-2-methyl-5-(diphosphooxymethyl)pyrimidine + 2 H(+) + 2-[(2R,5Z)-2-carboxy-4-methylthiazol-5(2H)-ylidene]ethyl phosphate <-> diphosphate + CO2 + thiamine phosphate  (generic compartment 1)
   Genes: thiE/thiC;BL0114
Subsystem: thiamine diphosphate biosynthesis I (E. coli)

1. mnxr145051, EC 2.7.7.27
   ADP-alpha-D-glucose + diphosphate <-> alpha-D-glucose 1-phosphate + H(+) + ATP  (generic compartment 1)
   Genes: glgC;BL0866
Subsystem: Starch and sucrose metabolism

1. mnxr145320, EC 1.1.1.86
   (2R,3R)-2,3-dihydroxy-3-methylpentanoate + NADP(+) <-> H(+) + (S)-2-ethyl-2-hydroxy-3-oxobutanoate + NADPH  (generic compartment 1)
   Genes: ilvC1;BL0530 or ilvC2;BL0531
2. mnxr97358, EC 4.2.1.9
   3-methyl-2-oxobutanoate + H2O <-> (2R)-2,3-dihydroxy-3-methylbutanoate  (generic compartment 1)
   Genes: ilvD;BL1788
Subsystem: Valine, leucine, and isoleucine metabolism

1. mnxr188373, EC 2.5.1.6
   (S)-S-adenosyl-L-methionine + diphosphate + phosphate <-> ATP + L-methionine + H2O  (generic compartment 1)
   Genes: metK;BL1786
2. mnxr145603, EC 2.1.1.14
   tetrahydropteroyltri-L-glutamate + L-methionine <-> L-homocysteine + 5-methyltetrahydropteroyltri-L-glutamate  (generic compartment 1)
   Genes: metE;BL0798
Subsystem: Methionine Metabolism

1. mnxr146295, EC 4.4.1.21
   (S)-4,5-dihydroxypentane-2,3-dione + L-homocysteine <-> S-(5-deoxy-beta-D-ribos-5-yl)-L-homocysteine  (generic compartment 1)
   Genes: luxS;BL1152
Subsystem: S-adenosyl-L-methionine cycle I

1. mnxr146354, EC 5.3.1.6, 5.3.1.9
   D-ribulose 5-phosphate <-> aldehydo-D-ribose 5-phosphate  (generic compartment 1)
   Genes: rpiA;BL1623
Subsystem: Calvin-Benson-Bassham cycle

1. mnxr146414, EC 4.2.1.20
   (1S,2R)-1-C-(indol-3-yl)glycerol 3-phosphate + L-serine <-> D-glyceraldehyde 3-phosphate + L-tryptophan + H2O  (generic compartment 1)
   Genes: trpA;BL0755
Subsystem: Glycine, serine and threonine metabolism

1. mnxr146663, EC 6.3.2.9
   H(+) + ADP + UDP-N-acetyl-alpha-D-muramoyl-L-alanyl-D-glutamate + phosphate <-> D-glutamate + ATP + UDP-N-acetyl-alpha-D-muramoyl-L-alanine  (generic compartment 1)
   Genes: murD;BL1321
Subsystem: D-Glutamine and D-glutamate metabolism

1. mnxr147408, EC 5.3.1.4
   L-arabinose <-> L-ribulose  (generic compartment 1)
   Genes: araA;BL0272
Subsystem: Pentose and glucuronate interconversions

1. mnxr151980, EC 4.3.3.6
   pyridoxal 5'-phosphate + H(+) + L-glutamate + phosphate + 3 H2O <-> L-glutamine + aldehydo-D-ribose 5-phosphate + D-glyceraldehyde 3-phosphate  (generic compartment 1)
   Genes: pdxS;BL1146 or pdxT;BL1145
Subsystem: pyridoxal 5'-phosphate biosynthesis II

1. mnxr153054, EC 2.3.1.193, 2.7.1.1, 2.7.1.2, 2.7.11.24, 3.1.3.1, 3.1.3.2, 3.1.3.29, 3.4.21.53, 3.6.1.-, 3.6.1.15, 3.6.1.3, 3.6.1.5, 3.6.1.8, 3.6.2.1, 3.6.3.1, 3.6.3.10, 3.6.3.11, 3.6.3.12, 3.6.3.14, 3.6.3.15, 3.6.3.16, 3.6.3.17, 3.6.3.18, 3.6.3.19, 3.6.3.2, 3.6.3.20, 3.6.3.21, 3.6.3.22, 3.6.3.23, 3.6.3.24, 3.6.3.25, 3.6.3.26, 3.6.3.27, 3.6.3.28, 3.6.3.29, 3.6.3.3, 3.6.3.30, 3.6.3.31, 3.6.3.32, 3.6.3.33, 3.6.3.34, 3.6.3.35, 3.6.3.36, 3.6.3.37, 3.6.3.38, 3.6.3.39, 3.6.3.4, 3.6.3.40, 3.6.3.41, 3.6.3.42, 3.6.3.43, 3.6.3.44, 3.6.3.46, 3.6.3.47, 3.6.3.48, 3.6.3.49, 3.6.3.5, 3.6.3.50, 3.6.3.51, 3.6.3.52, 3.6.3.53, 3.6.3.54, 3.6.3.55, 3.6.3.6, 3.6.3.7, 3.6.3.8, 3.6.3.9, 3.6.4.1, 3.6.4.10, 3.6.4.11, 3.6.4.12, 3.6.4.13, 3.6.4.2, 3.6.4.3, 3.6.4.4, 3.6.4.5, 3.6.4.6, 3.6.4.7, 3.6.4.8, 3.6.4.9, 5.6.1.1, 5.6.1.7, 5.6.1.8, 7.1.2.1, 7.1.2.2, 7.6.2.1, 7.6.2.2
   H(+) + ADP + phosphate <-> ATP + H2O  (generic compartment 1)
   Genes: ruvA;BL0728 or ruvB;BL0729
Subsystem: Biomass and maintenance functions

1. mnxr153215, EC 2.7.7.60
   CTP + H(+) + 2-C-methyl-D-erythritol 4-phosphate <-> diphosphate + 4-CDP-2-C-methyl-D-erythritol  (generic compartment 1)
   Genes: ispD;BL0324
2. mnxr188381, EC 4.6.1.12
   CMP + 2-C-methyl-D-erythritol 2,4-cyclic diphosphate <-> 4-CDP-2-C-methyl-D-erythritol 2-phosphate  (generic compartment 1)
   Genes: ispF;BL0997
Subsystem: Biosynthesis of steroids

1. mnxr173045, EC 1.1.1.383, 1.1.1.86
   (2S)-2-acetolactate + H(+) + NADPH <-> NADP(+) + (2R)-2,3-dihydroxy-3-methylbutanoate  (generic compartment 1)
   Genes: ilvC1;BL0530 or ilvC2;BL0531
Subsystem: Pantothenate and CoA biosynthesis

1. mnxr188900, EC 2.3.1.117
   succinyl-CoA + (S)-2,3,4,5-tetrahydrodipicolinate + H2O <-> (S)-2-succinylamino-6-oxoheptanedioate + CoA  (generic compartment 1)
   Genes: dapD;BL1734
Subsystem: Threonine and Lysine Metabolism

1. mnxr190686, EC 2.5.1.16
   S-methyl-5'-thioadenosine + spermidine + H(+) <-> S-adenosyl 3-(methylsulfanyl)propylamine + putrescine  (generic compartment 1)
   Genes: speE;BL1365
Subsystem: Methionine metabolism;Urea cycle and metabolism of amino groups

1. mnxr190696, EC 2.7.7.3
   3'-dephospho-CoA + diphosphate <-> H(+) + (R)-4'-phosphopantetheine + ATP  (generic compartment 1)
   Genes: coaD;BL0291
Subsystem: Cofactor and Prosthetic Group Biosynthesis, Pantothenate and CoA Biosynthesis

1. mnxr192576, EC 6.3.2.6
   (2S)-2-[5-amino-1-(5-phospho-beta-D-ribosyl)imidazole-4-carboxamido]succinate + 2 H(+) + ADP + phosphate <-> L-aspartate + ATP + 5-amino-1-(5-phospho-D-ribosyl)imidazole-4-carboxylate  (generic compartment 1)
   Genes: purC;BL1107
Subsystem: Purine metabolism

1. mnxr99876, EC 1.1.1.8, 1.1.1.94, 1.1.5.3
   NADH + H(+) + dihydroxyacetone phosphate <-> sn-glycerol 3-phosphate + NAD(+)  (generic compartment 1)
   Genes: gpsA;BL0346
Subsystem: Glycerophospholipid metabolism